Vitamin B12 metabolism in Eubacterium hallii L2-7
Subsystem of AGORA 1.03 Eubacterium hallii L2-7, a genome-scale metabolic model of Eubacterium hallii L2-7. It holds 29 reactions and 20 genes.

- Adenosyl cobyrinate diamide + 4 ATP + 4 L-glutamine + 4 H2O → adenosyl-cobyric acid + 4 ADP + 4 L-glutamate(1-) + 4 H+ + 4 phosphate in the cytosol. adenosylcobyric acid synthase (glutamine-hydrolysing) (EC 6.3.5.10), encoded by g.1364.peg.2531.
- adenosyl-cobyric acid + 1-Aminopropan-2-ol ⇌ Adenosyl cobinamide + H2O in the cytosol. adenosylcobinamide amidohydrolase, encoded by g.1364.peg.977.
- Adenosyl cobinamide + ATP → Adenosyl cobinamide phosphate + ADP + H+ in the cytosol. Adenosyl cobinamide kinase (EC 2.7.1.156), encoded by g.1364.peg.1823 or (g.1364.peg.433 or g.1364.peg.1815).
- Adenosyl cobinamide phosphate + GTP + H+ → Adenosine-GDP-cobinamide + Diphosphate in the cytosol. Adenosyl cobinamide phosphate guanyltransferase (EC 2.7.7.62), encoded by g.1364.peg.1823.
- Adenosine-GDP-cobinamide + N1-(alpha-D-ribosyl)-5,6-dimethylbenzimidazole → Adenosylcobalamin + GMP + H+ in the cytosol. Adenosylcobalamin 5-phosphate synthase (EC 2.7.8.26), encoded by g.1364.peg.584.
- Adenosyl cobinamide + GTP → Adenosyl cobinamide phosphate + GDP + H+ in the cytosol. Adenosyl cobinamide kinase (GTP), encoded by g.1364.peg.1823 or (g.1364.peg.1815 or g.1364.peg.433).
- ATP + Cobinamide + H+ ⇌ Adenosyl cobinamide + triphosphate(5-) in the cytosol. Cobinamide adenyltransferase (EC 2.5.1.17), encoded by unknown gene.
- adenosyl-cobyric acid + 1-Aminopropan-2-ol + ATP → Adenosyl cobinamide + ADP + H+ + phosphate in the cytosol. adenosylcobinamide-phosphate synthase (EC 6.3.1.10), encoded by g.1364.peg.2595.
- adenosyl-cobyric acid + D-1-Aminopropan-2-ol O-phosphate + ATP → Adenosyl cobinamide phosphate + ADP + H+ + phosphate in the cytosol. adenosylcobinamide-phosphate synthase (EC 6.3.1.10), encoded by g.1364.peg.2595.
- 2 Cob(I)alamin + H+ + NAD+ ⇌ 2 Cob(II)alamin + NADH in the cytosol. NADH cobIIalamin oxidoreductase, encoded by g.1364.peg.2585.
- S-Adenosyl-L-methionine + Precorrin 3B → S-Adenosyl-L-homocysteine + 3 H+ + Precorrin 4 in the cytosol. precorrin-3B C17-methyltransferase (EC 2.1.1.131), encoded by g.1364.peg.1214.
- S-Adenosyl-L-methionine + Precorrin 4 → S-Adenosyl-L-homocysteine + H+ + Precorrin 5 in the cytosol. precorrin-4 C11-methyltransferase (EC 2.1.1.133), encoded by g.1364.peg.1506.
- S-Adenosyl-L-methionine + dihydrosirohydrochlorin → S-Adenosyl-L-homocysteine + H+ + Precorrin 3 A in the cytosol. precorrin-2 C20-methyltransferase (EC 2.1.1.130), encoded by g.1364.peg.65.
- H+ + NADPH + Precorrin 6A → NADP+ + Precorrin 6B in the cytosol. precorrin-6A reductase (EC 1.3.1.54), encoded by g.1364.peg.204.
- 2 S-Adenosyl-L-methionine + Precorrin 6B → 2 S-Adenosyl-L-homocysteine + CO2 + 2 H+ + Precorrin 8 in the cytosol. precorrin-6Y C5,15-methyltransferase (decarboxylating) (EC 2.1.1.132), encoded by g.1364.peg.325 or g.1364.peg.325.
- H+ + Precorrin 8 → Hydrogenobyrinate in the cytosol. precorrin-8X methylmutase (EC 5.4.99.61), encoded by g.1364.peg.598.
- 2 ATP + 2 L-glutamine + H2O + Hydrogenobyrinate → 2 ADP + 2 L-glutamate(1-) + H+ + Hydrogenobyrinate a,c diamide + Diphosphate in the cytosol. Hydrogenobyrinate  <=> Hydrogenobyrinate a,c diamide, encoded by g.1364.peg.345.
- N1-(5-Phospho-alpha-D-ribosyl)-5,6-dimethylbenzimidazole + H2O → phosphate + N1-(alpha-D-ribosyl)-5,6-dimethylbenzimidazole in the cytosol. alpha-ribazole 5-phosphate phosphatase (EC 3.1.3.73), encoded by g.1364.peg.1724.
- Co2+ + sirohydrochlorin → cobalt-precorrin 2 + H+ in the cytosol. sirohydrochlorin cobaltochelatase, irreversible, encoded by g.1364.peg.79.
- S-Adenosyl-L-methionine + cobalt-precorrin 2 → S-Adenosyl-L-homocysteine + cobalt-precorrin 3 + H+ in the cytosol. precorrin-2 C20-methyltransferase (EC 2.1.1.151), encoded by g.1364.peg.65.
- S-Adenosyl-L-methionine + cobalt-precorrin 3 → S-Adenosyl-L-homocysteine + cobalt-precorrin 4 in the cytosol. precorrin-3B C17-methyltransferase (EC 2.1.1.131), encoded by g.1364.peg.1214.
- S-Adenosyl-L-methionine + cobalt-precorrin 4 → S-Adenosyl-L-homocysteine + cobalt-precorrin 5 + H+ in the cytosol. precorrin-4 C11-methyltransferase (EC 2.1.1.133), encoded by g.1364.peg.1506.
- cobalt-precorrin 5 + H2O → acetaldehyde + Cobalt-precorrin-5b + H+ in the cytosol. Precorrin-5 C1-methyltransferase, step 1, encoded by g.1364.peg.2479.
- S-Adenosyl-L-methionine + Cobalt-precorrin-5b → S-Adenosyl-L-homocysteine + cobalt-precorrin 6 in the cytosol. Precorrin-5 C1-methyltransferase, step 2, encoded by g.1364.peg.534.
- cobalt-precorrin 6 + H+ + NADPH → cobalt-dihydro-precorrin 6 + NADP+ in the cytosol. precorrin-6A reductase (EC 1.3.1.54), encoded by g.1364.peg.204.
- 2 S-Adenosyl-L-methionine + cobalt-dihydro-precorrin 6 → 2 S-Adenosyl-L-homocysteine + CO2 + cobalt-precorrin 8 + H+ in the cytosol. precorrin-6Y C5,15-methyltransferase (decarboxylating) (EC 2.1.1.132), encoded by g.1364.peg.325.
- cobalt-precorrin 8 ⇌ Cobyrinate in the cytosol. precorrin-8X methylmutase (EC 5.4.99.60), encoded by g.1364.peg.598.
- 2 ATP + Cobyrinate + 2 L-glutamine + H2O → 2 ADP + Cob(II)yrinate a,c diamide + 2 L-glutamate(1-) + H+ + Diphosphate in the cytosol. Cob(II)yrinate a,c-diamide synthase (glutamine-hydrolysing), encoded by g.1364.peg.345.
- H+ + L-Threonine O-3-phosphate → D-1-Aminopropan-2-ol O-phosphate + CO2 in the cytosol. threonine-phosphate decarboxylase, encoded by g.1364.peg.2472.